1263007.0 (lanl/friendlyNets): Alanine, aspartate and glutamate metabolism
Organism: Firmicutes bacterium CAG:176
8 reactions and 15 genes.
The model file names no subsystems; reactions are grouped by the subsystem or pathway that their identifiers have in BiGG, VMH, KEGG or MetaCyc, so a group may be only a fragment of its pathway.

1. Carbon-dioxide:ammonia ligase (ADP-forming,carbamate-phosphorylating) (rxn00113_c0), EC 6.3.4.16, 6.3.4.16-
   H2O + 2 ATP + CO2 + NH3 -> Carbamoylphosphate + 2 ADP + Phosphate + 3 H+  (cytosol)
   Genes: CDA82105.1

2. L-Asparagine amidohydrolase (rxn00342_c0), EC 3.5.1.1, 3.5.1.38
   L-Asparagine + H2O -> NH3 + L-Aspartate  (cytosol)
   Genes: CDA81799.1

3. L-Aspartate:2-oxoglutarate aminotransferase (rxn00260_c0), EC 2.6.1.1
   2-Oxoglutarate + L-Aspartate <-> L-Glutamate + Oxaloacetate  (cytosol)
   Genes: CDA81776.1 or CDA81561.1 or CDA81651.1 or CDA81211.1 or CDA81059.1 or CDA81561.1

4. L-glutamine:D-fructose-6-phosphate isomerase (deaminating) (rxn00555_c0), EC 2.6.1.16
   L-Glutamine + D-fructose-6-phosphate <-> D-Glucosamine phosphate + L-Glutamate  (cytosol)
   Genes: CDA81262.1

5. L-Glutamate:ammonia ligase (ADP-forming) (rxn00187_c0), EC 6.3.1.2
   ATP + NH3 + L-Glutamate -> ADP + Phosphate + L-Glutamine + H+  (cytosol)
   Genes: CDA81592.1 or CDA80951.1 or CDA81588.1

6. L-Glutamine amidohydrolase (rxn00189_c0), EC 3.5.1.2, 3.5.1.38, 6.3.5.4
   H2O + L-Glutamine -> NH3 + L-Glutamate  (cytosol)
   Genes: CDA81964.1

7. L-Glutamate:NADP+ oxidoreductase (deaminating) (rxn00184_c0), EC 1.4.1.3, 1.4.1.4
   H2O + NADP + L-Glutamate <-> NADPH + NH3 + 2-Oxoglutarate + H+  (cytosol)
   Genes: CDA81457.1 or CDA81590.1 or CDA81272.1

8. L-Glutamate:NADP+ oxidoreductase (transaminating) (rxn00085_c0), EC 1.4.1.13
   NADP + 2 L-Glutamate <-> NADPH + 2-Oxoglutarate + L-Glutamine + H+  (cytosol)
   Genes: CDA81457.1 or CDA81590.1

Genes: CDA81262.1, CDA81592.1, CDA80951.1, CDA81588.1, CDA82105.1, CDA81964.1, CDA81457.1, CDA81590.1, CDA81272.1, CDA81776.1, CDA81561.1, CDA81651.1, CDA81211.1, CDA81059.1, CDA81799.1